One subsystem of AGORA2 Enterococcus faecium UAA911, a genome-scale metabolic model of Enterococcus faecium UAA911, version 2.01: 5 reactions and 5 genes.

reaction | equation | compartment | EC | gene rule | PMID
Hydroxymethylglutaryl CoA synthase | Coenzyme A + proton + Hydroxymethylglutaryl-CoA <=> Acetoacetyl-CoA + Acetyl-CoA + Water | cytosol | 2.3.3.10 | SMQ_RS07260 | -
Mevalonate Kinase (ATP) Cytosol | ATP + (R)-mevalonate => (R)-5-phosphonatomevalonate(3-) + ADP + proton | cytosol | - | SMQ_RS04585 | -
Phosphomevalonate Kinase, Cytosol | (R)-5-phosphonatomevalonate(3-) + ATP => (R)-5-Diphosphomevalonate + ADP | cytosol | - | SMQ_RS04575 | -
Diphosphomevalonate Decarboxylase, Cytosol | (R)-5-Diphosphomevalonate + ATP => ADP + Carbon dioxide + Isopentenyl diphosphate + hydrogenphosphate | cytosol | - | SMQ_RS04580 | -
Isopentenyl-Diphosphate D-Isomerase | Isopentenyl diphosphate <=> Dimethylallyl diphosphate | cytosol | 5.3.3.2 | SMQ_RS04570 | -

Genes: SMQ_RS04580, SMQ_RS07260, SMQ_RS04570, SMQ_RS04585, SMQ_RS04575

Subsystem: Squalene and cholesterol synthesis